Lipopolysaccharide biosynthesis in Salmonella enterica subsp enterica serovar Enteritidis str 81 2625
Subsystem of AGORA2 Salmonella enterica subsp enterica serovar Enteritidis str 81 2625, a genome-scale metabolic model of Salmonella enterica subsp enterica serovar Enteritidis str 81 2625, version 2.01. It holds 30 reactions and 24 genes.

1. 3-deoxy-D-manno-octulosonic-acid 8-phosphate synthease, reversible (KDOPSr), EC 2.5.1.55
   D-Arabinose 5-phosphate + H2O + Phosphoenolpyruvate <=> 3-Deoxy-D-manno-octulosonate 8-phosphate + phosphate  (cytosol)
   Genes: SEEE2625_RS46605
   MetaNetX MNXR3176

2. 3-deoxy-manno-octulosonate-8-phosphatase (KDOPP), EC 3.1.3.45
   H2O + 3-Deoxy-D-manno-octulosonate 8-phosphate => 3-Deoxy-D-manno-2-octulosonate + phosphate  (cytosol)
   Genes: SEEE2625_RS29225
   MetaNetX MNXR3175

3. 3-deoxy-manno-octulosonate cytidylyltransferase (KDOCT2), EC 2.7.7.38
   CTP + 3-Deoxy-D-manno-2-octulosonate => CMP-3-deoxy-D-manno-octulosonate + Diphosphate  (cytosol)
   Genes: SEEE2625_RS28500
   MetaNetX MNXR69298

4. 3-deoxy-D-manno-octulosonic acid transferase (CDOSKT), EC 2.4.99.13
   CMP-3-deoxy-D-manno-octulosonate + KDO-lipid IV(A) <=> CMP + H+ + KDO(2)-lipid IV(A)  (cytosol)
   MetaNetX MNXR3620

5. Endotoxin Synthesis (lauroyl transferase) (EDTXS1), EC 2.3.1.-
   Dodecanoyl-ACP (n-C12:0ACP) + KDO(2)-lipid IV(A) => acyl carrier protein + KDO(2)-lipid IV(A) with laurate  (cytosol)
   Genes: SEEE2625_RS33165 or SEEE2625_RS38370 or SEEE2625_RS35310
   MetaNetX MNXR37169

6. Endotoxin Synthesis (myristoyl transferase) (EDTXS2), EC 2.3.1.-
   KDO(2)-lipid IV(A) with laurate + Myristoyl-ACP (n-C14:0ACP) => acyl carrier protein + KDO(2)-lipid (A)  (cytosol)
   MetaNetX MNXR26675

7. heptosyltransferase I (LPS core synthesis) (HEPT1), EC 2.4.1.-
   ADP-L-glycero-D-manno-heptose + KDO(2)-lipid (A) => ADP + H+ + heptosyl-kdo2-lipidA  (cytosol)
   Genes: SEEE2625_RS42080
   MetaNetX MNXR2941

8. heptosyltransferase II (LPS core synthesis) (HEPT2), EC 2.4.1.-
   ADP-L-glycero-D-manno-heptose + heptosyl-kdo2-lipidA => ADP + H+ + heptosyl-heptosyl-kdo2-lipidA  (cytosol)
   Genes: SEEE2625_RS42085
   MetaNetX MNXR2942

9. LPS heptose kinase I (LPS core synthesis) (HEPK1), EC 2.7.1.166
   ATP + heptosyl-heptosyl-kdo2-lipidA => ADP + H+ + phospho-heptosyl-heptosyl-kdo2-lipidA  (cytosol)
   Genes: SEEE2625_RS42035
   MetaNetX MNXR69227

10. heptosyltransferase III (LPS core synthesis) (HEPT3), EC 2.4.1.-
   ADP-L-glycero-D-manno-heptose + phospho-heptosyl-heptosyl-kdo2-lipidA => ADP + H+ + heptosyl-phospho-heptosyl-heptosyl-kdo2-lipidA  (cytosol)
   Genes: SEEE2625_RS42025
   MetaNetX MNXR83108

11. LPS heptose kinase II (LPS core synthesis) (HEPK2), EC 2.7.1.167
   ATP + heptosyl-phospho-heptosyl-heptosyl-kdo2-lipidA => ADP + H+ + phospho-heptosyl-phospho-heptosyl-heptosyl-kdo2-lipidA  (cytosol)
   Genes: SEEE2625_RS42060
   MetaNetX MNXR69228

12. 3-deoxy-D-manno-octulosonic acid transferase III (LPS core biosynthesis) (MOAT3C), EC 2.4.99.12
   CMP-3-deoxy-D-manno-octulosonate + phospho-heptosyl-phospho-heptosyl-heptosyl-kdo2-lipidA => CMP + H+ + kdo-phospho-heptosyl-phospho-heptosyl-heptosyl-kdo2-lipidA  (cytosol)
   Genes: SEEE2625_RS42065
   MetaNetX MNXR69478

13. rhamnosyltransferase I (LPS core biosynthesis) (RHAT1), EC 2.4.1.-
   dTDP-L-rhamnose + kdo-phospho-heptosyl-phospho-heptosyl-heptosyl-kdo2-lipidA => dTDP + H+ + inner core oligosaccharide lipid A (E coli)  (cytosol)
   MetaNetX MNXR94267

14. glucosyltransferase I (LPS core synthesis) (GLCTR1), EC 2.4.1.-
   inner core oligosaccharide lipid A (E coli) + UDPglucose => glucosyl-inner core oligosaccharide lipid A + H+ + UDP  (cytosol)
   Genes: SEEE2625_RS42030
   MetaNetX MNXR94192

15. galactosyltransferase I (LPS core synthesis) (GALT1), EC 2.4.1.-
   glucosyl-inner core oligosaccharide lipid A + UDPglucose => galactosyl-glucosyl-inner core oligosaccharide lipid A + H+ + UDP  (cytosol)
   Genes: SEEE2625_RS42045
   MetaNetX MNXR69104

16. glucosyltransferase II (LPS core synthesis) (GLCTR2), EC 2.4.1.-
   galactosyl-glucosyl-inner core oligosaccharide lipid A + UDPglucose => glucosyl-galactosyl-glucosyl-inner core oligosaccharide lipid A + H+ + UDP  (cytosol)
   Genes: SEEE2625_RS49110
   MetaNetX MNXR69158

17. glucosyltransferase III (LPS core synthesis) (GLCTR3), EC 2.4.1.-
   glucosyl-galactosyl-glucosyl-inner core oligosaccharide lipid A + UDPglucose => glucosyl-glucosyl-galactosyl-glucosyl-inner core oligosaccharide lipid A + H+ + UDP  (cytosol)
   MetaNetX MNXR69159

18. heptosyltransferase IV (LPS core synthesis) (HEPT4), EC 2.4.1.56
   ADP-L-glycero-D-manno-heptose + glucosyl-glucosyl-galactosyl-glucosyl-inner core oligosaccharide lipid A => ADP + core oligosaccharide lipid A + H+  (cytosol)
   Genes: SEEE2625_RS42070
   MetaNetX MNXR83109

19. 3-deoxy-D-manno-octulosonic acid transferase (MOAT), EC 2.4.99.12
   CMP-3-deoxy-D-manno-octulosonate + 2,3,23-Tetrakis(beta-hydroxymyristoyl)-D-glucosaminyl-1,6-beta-D-glucosamine 1,4-bisphosphate => CMP + H+ + KDO-lipid IV(A)  (cytosol)
   MetaNetX MNXR3619

20. sedoheptulose 7-phosphate isomerase (reversible) (S7PIr), EC 5.3.1.-
   Sedoheptulose 7-phosphate <=> D-Glycero-D-manno-heptose 7-phosphate  (cytosol)
   MetaNetX MNXR19002

21. D-glycero-D-manno-heptose 7-phosphate kinase (GMHEPK), EC 2.7.1.167, 2.7.7.70
   ATP + D-Glycero-D-manno-heptose 7-phosphate => ADP + D-Glycero-D-manno-heptose 1,7-bisphosphate + H+  (cytosol)
   MetaNetX MNXR58824

22. D-glycero-D-manno-heptose 1,7-bisphosphate phosphatase (GMHEPPA), EC 3.1.3.82, 3.1.3.83
   D-Glycero-D-manno-heptose 1,7-bisphosphate + H2O => D-Glycero-D-manno-heptose 1-phosphate + phosphate  (cytosol)
   Genes: SEEE2625_RS30190
   MetaNetX MNXR2786

23. D-glycero-D-manno-hepose 1-phosphate adenyltransferase (GMHEPAT), EC 2.7.1.167, 2.7.7.70
   ATP + D-Glycero-D-manno-heptose 1-phosphate + H+ => ADP-D-glycero-D-manno-heptose + Diphosphate  (cytosol)
   MetaNetX MNXR74523

24. ADP-D-glycero-D-manno-heptose epimerase (AGMHE), EC 5.1.3.20
   ADP-D-glycero-D-manno-heptose => ADP-L-glycero-D-manno-heptose  (cytosol)
   Genes: SEEE2625_RS42090
   MetaNetX MNXR74422

25. dTDP-4-dehydrorhamnose reductase, reversible (TDPDRRr), EC 1.1.1.133
   dTDP-4-dehydro-6-deoxy-L-mannose(2-) + H+ + NADPH <=> dTDP-L-rhamnose + NADP+  (cytosol)
   Genes: SEEE2625_RS39390
   MetaNetX MNXR69950

26. UDP-3-O-acetylglucosamine deacetylase (UHGADA), EC 3.5.1.108
   H2O + UDP-3-O-(3-hydroxytetradecanoyl)-N-acetylglucosamine => Acetate + UDP-3-O-(3-hydroxytetradecanoyl)-D-glucosamine  (cytosol)
   Genes: SEEE2625_RS30780
   MetaNetX MNXR56025

27. UDP-3-O-(3-hydroxymyristoyl)glucosamine acyltransferase (U23GAAT), EC 2.3.1.191
   (R)-3-Hydroxytetradecanoyl-[acyl-carrier protein] + UDP-3-O-(3-hydroxytetradecanoyl)-D-glucosamine => acyl carrier protein + H+ + UDP-2,3-bis(3-hydroxytetradecanoyl)glucosamine  (cytosol)
   Genes: SEEE2625_RS30300
   MetaNetX MNXR38093

28. Lipid A disaccaride synthase (LPADSS), EC 2.4.1.182
   2,3-Bis(3-hydroxytetradecanoyl)-beta-D-glucosaminyl 1-phosphate + UDP-2,3-bis(3-hydroxytetradecanoyl)glucosamine => H+ + Lipid A Disaccharide + UDP  (cytosol)
   Genes: SEEE2625_RS30285
   MetaNetX MNXR55674

29. Tetraacyldisaccharide 4kinase (TDSK), EC 2.7.1.130
   ATP + Lipid A Disaccharide => ADP + H+ + 2,3,23-Tetrakis(beta-hydroxymyristoyl)-D-glucosaminyl-1,6-beta-D-glucosamine 1,4-bisphosphate  (cytosol)
   Genes: SEEE2625_RS28515
   MetaNetX MNXR5010

30. UDP-sugar hydrolase (USHD), EC 3.6.1.45
   H2O + UDP-2,3-bis(3-hydroxytetradecanoyl)glucosamine => 2 H+ + 2,3-Bis(3-hydroxytetradecanoyl)-beta-D-glucosaminyl 1-phosphate + UMP  (cytosol)
   Genes: SEEE2625_RS40705
   MetaNetX MNXR5314